Folate Metabolism in Thermotoga maritima MSB8
Subsystem of iLJ478 (SBRG/bigg_models_data), a genome-scale metabolic model of Thermotoga maritima MSB8. It holds 21 reactions and 14 genes.

1. 4-amino-4-deoxychorismate synthase, EC 2.6.1.85
   chorismate + L-Glutamine -> 4-amino-4-deoxychorismate + L-Glutamate  (cytosol)

2. 4-aminobenzoate synthase, EC 4.1.3.38
   4-amino-4-deoxychorismate -> 4-Aminobenzoate + H+ + Pyruvate  (cytosol)

3. dihydropteroate synthase, EC 2.5.1.15
   2-Amino-4-hydroxy-6-hydroxymethyl-7,8-dihydropteridine diphosphate + 4-Aminobenzoate -> Dihydropteroate + Diphosphate  (cytosol)
   Genes: TM_0040

4. dihydrofolate synthase, EC 6.3.2.12, 6.3.2.17
   ATP + Dihydropteroate + L-Glutamate -> ADP + 7,8-Dihydrofolate + H+ + Phosphate  (cytosol)
   Genes: TM_0166

5. dihydrofolate reductase, EC 1.5.1.3
   7,8-Dihydrofolate + H+ + Nicotinamide adenine dinucleotide phosphate - reduced <-> Nicotinamide adenine dinucleotide phosphate + 5,6,7,8-Tetrahydrofolate  (cytosol)
   Genes: TM_1641

6. folylpolyglutamate synthetase TM, EC 6.3.2.17
   4 ATP + 4 L-Glutamate + 5,6,7,8-Tetrahydrofolate <-> 4 ADP + 4 H+ + 4 Phosphate + Tetrahydrofolyl-[Glu](2)  (cytosol)
   Genes: TM_0166

7. formate-tetrahydrofolate ligase
   ATP + Formate + 5,6,7,8-Tetrahydrofolate <-> 10-Formyltetrahydrofolate + ADP + Phosphate  (cytosol)
   Genes: TM_1766

8. methenyltetrahydrofolate cyclohydrolase, EC 1.5.1.15, 3.5.4.9
   H2O + 5,10-Methenyltetrahydrofolate <-> 10-Formyltetrahydrofolate + H+  (cytosol)
   Genes: TM_1767

9. formimidoyltransferase cyclodeaminase
   5-Formiminotetrahydrofolate + L-Glutamate <-> N-Formimidoyl-L-glutamate + H+ + 5,6,7,8-Tetrahydrofolate  (cytosol)
   Genes: TM_0843

10. 5-Formyltetrahydrofolate, EC 2.1.2.5
   5-Formyltetrahydrofolate + L-Glutamate + H+ -> N-Formyl-L-glutamate + 5,6,7,8-Tetrahydrofolate  (cytosol)
   Genes: TM_0843

11. formimidoyltransferase cyclodeaminase reversible, EC 4.3.1.4
   5-Formiminotetrahydrofolate + 2 H+ <-> 5,10-Methenyltetrahydrofolate + Ammonium  (cytosol)
   Genes: TM_1560

12. methylenetetrahydrofolate dehydrogenase (NADP), EC 1.5.1.5
   5,10-Methylenetetrahydrofolate + Nicotinamide adenine dinucleotide phosphate <-> 5,10-Methenyltetrahydrofolate + Nicotinamide adenine dinucleotide phosphate - reduced  (cytosol)
   Genes: TM_1767

13. glycine cleavage system, cytosol, EC 1.4.4.2, 1.8.1.4, 2.1.2.10
   CO2 + 5,10-Methylenetetrahydrofolate + Nicotinamide adenine dinucleotide - reduced + Ammonium -> Glycine + Nicotinamide adenine dinucleotide + 5,6,7,8-Tetrahydrofolate  (cytosol)
   Genes: TM_0211

14. GTP cyclohydrolase I, EC 3.5.4.16
   GTP + H2O -> 2-Amino-4-hydroxy-6-(erythro-1,2,3-trihydroxypropyl)dihydropteridine triphosphate + Formate + H+  (cytosol)
   Genes: TM_0039

15. alkaline phosphatase (Dihydroneopterin), EC 3.1.3.1
   2-Amino-4-hydroxy-6-(erythro-1,2,3-trihydroxypropyl)dihydropteridine triphosphate + 3 H2O -> Dihydroneopterin + 2 H+ + 3 Phosphate  (cytosol)
   Genes: TM_0156

16. dihydroneopterin aldolase
   Dihydroneopterin -> 2-Amino-4-hydroxy-6-hydroxymethyl-7,8-dihydropteridine + Glycolaldehyde + H+  (cytosol)

17. 2-amino-4-hydroxy-6-hydroxymethyldihydropteridine diphosphokinase
   2-Amino-4-hydroxy-6-hydroxymethyl-7,8-dihydropteridine + ATP -> 2-Amino-4-hydroxy-6-hydroxymethyl-7,8-dihydropteridine diphosphate + AMP + H+  (cytosol)
   Genes: TM_0041

18. Dihydroneopterin triphosphate pyrophosphatase, EC 3.6.1.67
   2-Amino-4-hydroxy-6-(erythro-1,2,3-trihydroxypropyl)dihydropteridine triphosphate + H2O -> Dihydroneopterin monophosphate + H+ + Diphosphate  (cytosol)
   Genes: TM_0317

19. Dihydroneopterin monophosphate dephosphorylase, EC 3.6.1, 3.6.1.-
   Dihydroneopterin monophosphate + H2O -> Dihydroneopterin + Phosphate  (cytosol)
   Genes: TM_0317

20. 6-pyruvoyltetrahydropterin synthase, EC 4.2.3.12
   2-Amino-4-hydroxy-6-(erythro-1,2,3-trihydroxypropyl)dihydropteridine triphosphate -> 6-Pyruvoyl-5,6,7,8-tetrahydropterin + Inorganic triphosphate  (cytosol)
   Genes: TM_0038

21. 5,10-methylenetetrahydrofolate reductase (NADH) reversible, EC 1.5.1.20
   2 H+ + 5,10-Methylenetetrahydrofolate + Nicotinamide adenine dinucleotide - reduced <-> 5-Methyltetrahydrofolate + Nicotinamide adenine dinucleotide  (cytosol)
   Genes: TM_0270